One subsystem of AGORA2 Campylobacter subantarcticus LMG 24374, a genome-scale metabolic model of Campylobacter subantarcticus LMG 24374, version 2.01: 8 reactions and 7 genes.

1. Ferrochelatase, Cytosol
   Fe2+ + Protoporphyrin → 2 H+ + Protoheme  (cytosol)
   Genes: CSUB8521_RS06180

2. glutamate-1-semialdehyde aminotransferase, EC 5.4.3.8
   L-Glutamate 1-semialdehyde ⇌ 5-Amino-4-oxopentanoate  (cytosol)
   Genes: CSUB8521_RS03080

3. Porphobilinogen Synthase, EC 4.2.1.24
   2 5-Amino-4-oxopentanoate → 2 H2O + H+ + Porphobilinogen  (cytosol)
   Genes: CSUB8521_RS06485

4. Hydroxymethylbilane Synthase, EC 2.5.1.61, 4.3.1.8
   H2O + 4 Porphobilinogen → Hydroxymethylbilane + 4 Ammonium  (cytosol)
   Genes: CSUB8521_RS04080

5. Uroporphyrinogen-Iii Synthase, EC 4.2.1.75
   Hydroxymethylbilane → H2O + Uroporphyrinogen III  (cytosol)
   Genes: CSUB8521_RS06440

6. Uroporphyrinogen Decarboxylase (Uroporphyrinogen Iii), EC 4.1.1.37
   4 H+ + Uroporphyrinogen III → 4 CO2 + Coproporphyrinogen III  (cytosol)
   Genes: CSUB8521_RS02820

7. Coproporphyrinogen Oxidase (O2 Required), EC 1.3.3.3
   Coproporphyrinogen III + 2 H+ + O2 → 2 CO2 + 2 H2O + Protoporphyrinogen IX  (cytosol)
   Genes: CSUB8521_RS03555

8. uroporphyrinogen decarboxylase (uroporphyrinogen I), EC 4.1.1.37
   UroporphyrinogenI + 4 H+ → 4 CO2 + Coproporphyrinogen I  (cytosol)
   Genes: CSUB8521_RS02820

Genes: CSUB8521_RS03555, CSUB8521_RS06180, CSUB8521_RS03080, CSUB8521_RS04080, CSUB8521_RS06485, CSUB8521_RS06440, CSUB8521_RS02820

Subsystem: Heme synthesis